Fatty acid biosynthesis - Listeria monocytogenes N53-1 (serotype 1/2a)
KEGG pathway lmob00061
Organism: Listeria monocytogenes N53-1 (serotype 1/2a) (Prokaryotes > Bacteria > Bacilli > Listeria)
Genes are placed on KEGG's reference pathway by orthology. The organism may not use every step.
Class: Metabolism > Lipid metabolism

## Fatty acid biosynthesis, elongation (module M00083, complete in this genome)
Step 1: Acetyl-[acyl-carrier protein] + Malonyl-[acyl-carrier protein] => Acetoacetyl-[acp]. Acetyl-[acyl-carrier protein] + Malonyl-[acyl-carrier protein] <=> Acetoacetyl-[acp] + CO2 + Acyl-carrier protein (R04355, EC 2.3.1.179). Catalysed by 3-oxoacyl-[acyl-carrier-protein] synthase II: BN419_2655.
Step 2: Acetoacetyl-[acp] <=> (3R)-3-Hydroxybutanoyl-[acyl-carrier protein]. (3R)-3-Hydroxybutanoyl-[acyl-carrier protein] + NADP+ <=> Acetoacetyl-[acp] + NADPH + H+ (R04533, EC 1.1.1.100). Catalysed by 3-oxoacyl-[acyl-carrier protein] reductase: BN419_1635, BN419_2171.
Step 3: (3R)-3-Hydroxybutanoyl-[acyl-carrier protein] <=> But-2-enoyl-[acyl-carrier protein]. (3R)-3-Hydroxybutanoyl-[acyl-carrier protein] <=> But-2-enoyl-[acyl-carrier protein] + H2O (R04428, EC 4.2.1.59). Catalysed by 3-hydroxyacyl-[acyl-carrier-protein] dehydratase: BN419_2997.
Step 4: But-2-enoyl-[acyl-carrier protein] <=> Butyryl-[acp]. Butyryl-[acp] + NAD+ <=> But-2-enoyl-[acyl-carrier protein] + NADH + H+ (R04429, EC 1.3.1.9). Catalysed by enoyl-[acyl-carrier protein] reductase I: BN419_1177; enoyl-[acyl-carrier protein] reductase II: BN419_0956. Alternatively: Butyryl-[acp] + NADP+ <=> But-2-enoyl-[acyl-carrier protein] + NADPH + H+ (R04430, EC 1.3.1.10, 1.3.1.104). Catalysed by enoyl-[acyl-carrier protein] reductase I: BN419_1177; enoyl-[acyl-carrier protein] reductase III: BN419_2025.
Step 5: Butyryl-[acp] + Malonyl-[acyl-carrier protein] => 3-Oxohexanoyl-[acp]. Butyryl-[acp] + Malonyl-[acyl-carrier protein] <=> 3-Oxohexanoyl-[acp] + CO2 + Acyl-carrier protein (R04952, EC 2.3.1.179). Catalysed by 3-oxoacyl-[acyl-carrier-protein] synthase II: BN419_2655.
Step 6: 3-Oxohexanoyl-[acp] <=> (3R)-3-Hydroxyhexanoyl-[acyl-carrier protein]. (3R)-3-Hydroxyhexanoyl-[acyl-carrier protein] + NADP+ <=> 3-Oxohexanoyl-[acp] + NADPH + H+ (R04953, EC 1.1.1.100). Catalysed by 3-oxoacyl-[acyl-carrier protein] reductase: BN419_1635, BN419_2171.
Step 7: (3R)-3-Hydroxyhexanoyl-[acyl-carrier protein] <=> trans-Hex-2-enoyl-[acp]. (3R)-3-Hydroxyhexanoyl-[acyl-carrier protein] <=> trans-Hex-2-enoyl-[acp] + H2O (R04954, EC 4.2.1.59). Catalysed by 3-hydroxyacyl-[acyl-carrier-protein] dehydratase: BN419_2997.
Step 8: trans-Hex-2-enoyl-[acp] <=> Hexanoyl-[acp]. Hexanoyl-[acp] + NAD+ <=> trans-Hex-2-enoyl-[acp] + NADH + H+ (R04955, EC 1.3.1.9). Catalysed by enoyl-[acyl-carrier protein] reductase I: BN419_1177; enoyl-[acyl-carrier protein] reductase II: BN419_0956. Alternatively: Hexanoyl-[acp] + NADP+ <=> trans-Hex-2-enoyl-[acp] + NADPH + H+ (R04956, EC 1.3.1.10, 1.3.1.104). Catalysed by enoyl-[acyl-carrier protein] reductase I: BN419_1177; enoyl-[acyl-carrier protein] reductase III: BN419_2025.
Step 9: Hexanoyl-[acp] + Malonyl-[acyl-carrier protein] => 3-Oxooctanoyl-[acp]. Hexanoyl-[acp] + Malonyl-[acyl-carrier protein] <=> 3-Oxooctanoyl-[acp] + CO2 + Acyl-carrier protein (R04957, EC 2.3.1.179). Catalysed by 3-oxoacyl-[acyl-carrier-protein] synthase II: BN419_2655.
Step 10: 3-Oxooctanoyl-[acp] <=> (3R)-3-Hydroxyoctanoyl-[acyl-carrier protein]. (3R)-3-Hydroxyoctanoyl-[acyl-carrier protein] + NADP+ <=> 3-Oxooctanoyl-[acp] + NADPH + H+ (R04536, EC 1.1.1.100). Catalysed by 3-oxoacyl-[acyl-carrier protein] reductase: BN419_1635, BN419_2171.
Step 11: (3R)-3-Hydroxyoctanoyl-[acyl-carrier protein] <=> trans-Oct-2-enoyl-[acp]. (3R)-3-Hydroxyoctanoyl-[acyl-carrier protein] <=> trans-Oct-2-enoyl-[acp] + H2O (R04537, EC 4.2.1.59). Catalysed by 3-hydroxyacyl-[acyl-carrier-protein] dehydratase: BN419_2997.
Step 12: trans-Oct-2-enoyl-[acp] <=> Octanoyl-[acp]. Octanoyl-[acp] + NAD+ <=> trans-Oct-2-enoyl-[acp] + NADH + H+ (R04958, EC 1.3.1.9). Catalysed by enoyl-[acyl-carrier protein] reductase I: BN419_1177; enoyl-[acyl-carrier protein] reductase II: BN419_0956. Alternatively: Octanoyl-[acp] + NADP+ <=> trans-Oct-2-enoyl-[acp] + NADPH + H+ (R04959, EC 1.3.1.10, 1.3.1.104). Catalysed by enoyl-[acyl-carrier protein] reductase I: BN419_1177; enoyl-[acyl-carrier protein] reductase III: BN419_2025.
Step 13: Octanoyl-[acp] + Malonyl-[acyl-carrier protein] => 3-Oxodecanoyl-[acp]. Octanoyl-[acp] + Malonyl-[acyl-carrier protein] <=> 3-Oxodecanoyl-[acp] + CO2 + Acyl-carrier protein (R04960, EC 2.3.1.179). Catalysed by 3-oxoacyl-[acyl-carrier-protein] synthase II: BN419_2655.
Step 14: 3-Oxodecanoyl-[acp] <=> (3R)-3-Hydroxydecanoyl-[acyl-carrier protein]. (3R)-3-Hydroxydecanoyl-[acyl-carrier protein] + NADP+ <=> 3-Oxodecanoyl-[acp] + NADPH (R04534, EC 1.1.1.100). Catalysed by 3-oxoacyl-[acyl-carrier protein] reductase: BN419_1635, BN419_2171.
Step 15: (3R)-3-Hydroxydecanoyl-[acyl-carrier protein] <=> trans-Dec-2-enoyl-[acp]. (3R)-3-Hydroxydecanoyl-[acyl-carrier protein] <=> trans-Dec-2-enoyl-[acp] + H2O (R04535, EC 4.2.1.59). Catalysed by 3-hydroxyacyl-[acyl-carrier-protein] dehydratase: BN419_2997.
Step 16: trans-Dec-2-enoyl-[acp] <=> Decanoyl-[acp]. Decanoyl-[acp] + NAD+ <=> trans-Dec-2-enoyl-[acp] + NADH + H+ (R04961, EC 1.3.1.9). Catalysed by enoyl-[acyl-carrier protein] reductase I: BN419_1177; enoyl-[acyl-carrier protein] reductase II: BN419_0956. Alternatively: Decanoyl-[acp] + NADP+ <=> trans-Dec-2-enoyl-[acp] + NADPH + H+ (R04962, EC 1.3.1.10, 1.3.1.104). Catalysed by enoyl-[acyl-carrier protein] reductase I: BN419_1177; enoyl-[acyl-carrier protein] reductase III: BN419_2025.
Step 17: Decanoyl-[acp] + Malonyl-[acyl-carrier protein] => 3-Oxododecanoyl-[acp]. Decanoyl-[acp] + Malonyl-[acyl-carrier protein] <=> 3-Oxododecanoyl-[acp] + CO2 + Acyl-carrier protein (R04963, EC 2.3.1.179). Catalysed by 3-oxoacyl-[acyl-carrier-protein] synthase II: BN419_2655.
Step 18: 3-Oxododecanoyl-[acp] <=> (3R)-3-Hydroxydodecanoyl-[acyl-carrier protein]. (3R)-3-Hydroxydodecanoyl-[acyl-carrier protein] + NADP+ <=> 3-Oxododecanoyl-[acp] + NADPH + H+ (R04964, EC 1.1.1.100). Catalysed by 3-oxoacyl-[acyl-carrier protein] reductase: BN419_1635, BN419_2171.
Step 19: (3R)-3-Hydroxydodecanoyl-[acyl-carrier protein] <=> trans-Dodec-2-enoyl-[acp]. (3R)-3-Hydroxydodecanoyl-[acyl-carrier protein] <=> trans-Dodec-2-enoyl-[acp] + H2O (R04965, EC 4.2.1.59). Catalysed by 3-hydroxyacyl-[acyl-carrier-protein] dehydratase: BN419_2997.
Step 20: trans-Dodec-2-enoyl-[acp] <=> Dodecanoyl-[acyl-carrier protein]. Dodecanoyl-[acyl-carrier protein] + NAD+ <=> trans-Dodec-2-enoyl-[acp] + NADH + H+ (R04724, EC 1.3.1.9). Catalysed by enoyl-[acyl-carrier protein] reductase I: BN419_1177; enoyl-[acyl-carrier protein] reductase II: BN419_0956. Alternatively: Dodecanoyl-[acyl-carrier protein] + NADP+ <=> trans-Dodec-2-enoyl-[acp] + NADPH + H+ (R04725, EC 1.3.1.10, 1.3.1.104). Catalysed by enoyl-[acyl-carrier protein] reductase I: BN419_1177; enoyl-[acyl-carrier protein] reductase III: BN419_2025.
Step 21: Dodecanoyl-[acyl-carrier protein] + Malonyl-[acyl-carrier protein] => 3-Oxotetradecanoyl-[acp]. Dodecanoyl-[acyl-carrier protein] + Malonyl-[acyl-carrier protein] <=> 3-Oxotetradecanoyl-[acp] + CO2 + Acyl-carrier protein (R04726, EC 2.3.1.179). Catalysed by 3-oxoacyl-[acyl-carrier-protein] synthase II: BN419_2655.
Step 22: 3-Oxotetradecanoyl-[acp] <=> (3R)-3-Hydroxytetradecanoyl-[acyl-carrier protein]. (3R)-3-Hydroxytetradecanoyl-[acyl-carrier protein] + NADP+ <=> 3-Oxotetradecanoyl-[acp] + NADPH + H+ (R04566, EC 1.1.1.100). Catalysed by 3-oxoacyl-[acyl-carrier protein] reductase: BN419_1635, BN419_2171.
Step 23: (3R)-3-Hydroxytetradecanoyl-[acyl-carrier protein] <=> trans-Tetradec-2-enoyl-[acp]. (3R)-3-Hydroxytetradecanoyl-[acyl-carrier protein] <=> trans-Tetradec-2-enoyl-[acp] + H2O (R04568, EC 4.2.1.59). Catalysed by 3-hydroxyacyl-[acyl-carrier-protein] dehydratase: BN419_2997.
Step 24: trans-Tetradec-2-enoyl-[acp] <=> Tetradecanoyl-[acp]. Tetradecanoyl-[acp] + NAD+ <=> trans-Tetradec-2-enoyl-[acp] + NADH + H+ (R04966, EC 1.3.1.9). Catalysed by enoyl-[acyl-carrier protein] reductase I: BN419_1177; enoyl-[acyl-carrier protein] reductase II: BN419_0956. Alternatively: Tetradecanoyl-[acp] + NADP+ <=> trans-Tetradec-2-enoyl-[acp] + NADPH + H+ (R04967, EC 1.3.1.10, 1.3.1.104). Catalysed by enoyl-[acyl-carrier protein] reductase I: BN419_1177; enoyl-[acyl-carrier protein] reductase III: BN419_2025.
Step 25: Tetradecanoyl-[acp] + Malonyl-[acyl-carrier protein] => 3-Oxohexadecanoyl-[acp]. Tetradecanoyl-[acp] + Malonyl-[acyl-carrier protein] <=> 3-Oxohexadecanoyl-[acp] + CO2 + Acyl-carrier protein (R04968, EC 2.3.1.179). Catalysed by 3-oxoacyl-[acyl-carrier-protein] synthase II: BN419_2655.
Step 26: 3-Oxohexadecanoyl-[acp] <=> (3R)-3-Hydroxypalmitoyl-[acyl-carrier protein]. (3R)-3-Hydroxypalmitoyl-[acyl-carrier protein] + NADP+ <=> 3-Oxohexadecanoyl-[acp] + NADPH + H+ (R04543, EC 1.1.1.100). Catalysed by 3-oxoacyl-[acyl-carrier protein] reductase: BN419_1635, BN419_2171.
Step 27: (3R)-3-Hydroxypalmitoyl-[acyl-carrier protein] <=> trans-Hexadec-2-enoyl-[acp]. (3R)-3-Hydroxypalmitoyl-[acyl-carrier protein] <=> trans-Hexadec-2-enoyl-[acp] + H2O (R04544, EC 4.2.1.59). Catalysed by 3-hydroxyacyl-[acyl-carrier-protein] dehydratase: BN419_2997.
Step 28: trans-Hexadec-2-enoyl-[acp] <=> Hexadecanoyl-[acp]. Hexadecanoyl-[acp] + NAD+ <=> trans-Hexadec-2-enoyl-[acp] + NADH + H+ (R04969, EC 1.3.1.9). Catalysed by enoyl-[acyl-carrier protein] reductase I: BN419_1177; enoyl-[acyl-carrier protein] reductase II: BN419_0956. Alternatively: Hexadecanoyl-[acp] + NADP+ <=> trans-Hexadec-2-enoyl-[acp] + NADPH + H+ (R04970, EC 1.3.1.10, 1.3.1.104). Catalysed by enoyl-[acyl-carrier protein] reductase I: BN419_1177; enoyl-[acyl-carrier protein] reductase III: BN419_2025.

## Fatty acid biosynthesis, initiation (module M00082, partly present)
Step 1: Acetyl-CoA <=> Malonyl-CoA. ATP + Acetyl-CoA + HCO3- <=> ADP + Orthophosphate + Malonyl-CoA (R00742, EC 6.4.1.2). Catalysed by acetyl-CoA carboxylase, biotin carboxylase subunit: BN419_1590; acetyl-CoA carboxylase carboxyl transferase subunit alpha: BN419_1839; acetyl-CoA carboxylase carboxyl transferase subunit beta: BN419_1841; acetyl-CoA carboxylase biotin carboxyl carrier protein: BN419_1589.
Step 2: Malonyl-CoA => Malonyl-[acyl-carrier protein]. Reaction R01626. No gene is listed for this step.
Step 3: From the substrate of step 1: Acetyl-CoA => Acetyl-[acyl-carrier protein]. Reaction R01624. No gene is listed for this step.
Step 4: Acetyl-[acyl-carrier protein] + Malonyl-[acyl-carrier protein] => Acetoacetyl-[acp]. Reaction R04355 (BN419_2655), as in step 1 of module M00083.
* Alternative to steps 3-4: Acetyl-CoA + Malonyl-[acyl-carrier protein] => Acetoacetyl-[acp]. Acetyl-CoA + Malonyl-[acyl-carrier protein] <=> Acetoacetyl-[acp] + CoA + CO2 (R10707, EC 2.3.1.180). Catalysed by 3-oxoacyl-[acyl-carrier-protein] synthase III: BN419_2656.

## Further reactions
* Acyl-[acyl-carrier protein] + Malonyl-[acyl-carrier protein] => 3-Oxoacyl-[acyl-carrier protein]. Acyl-[acyl-carrier protein] + Malonyl-[acyl-carrier protein] <=> 3-Oxoacyl-[acyl-carrier protein] + CO2 + Acyl-carrier protein (R02768, EC 2.3.1.179). Catalysed by 3-oxoacyl-[acyl-carrier-protein] synthase II: BN419_2655.
* 3-Oxoacyl-[acyl-carrier protein] <=> (3R)-3-Hydroxyacyl-[acyl-carrier protein]. (3R)-3-Hydroxyacyl-[acyl-carrier protein] + NADP+ <=> 3-Oxoacyl-[acyl-carrier protein] + NADPH + H+ (R02767, EC 1.1.1.100). Catalysed by 3-oxoacyl-[acyl-carrier protein] reductase: BN419_1635, BN419_2171.
* (3R)-3-Hydroxyacyl-[acyl-carrier protein] <=> trans-2,3-Dehydroacyl-[acyl-carrier protein]. (3R)-3-Hydroxyacyl-[acyl-carrier protein] <=> trans-2,3-Dehydroacyl-[acyl-carrier protein] + H2O (R10208, EC 4.2.1.59). Catalysed by 3-hydroxyacyl-[acyl-carrier-protein] dehydratase: BN419_2997.
* trans-2,3-Dehydroacyl-[acyl-carrier protein] <=> Acyl-[acyl-carrier protein]. Acyl-[acyl-carrier protein] + NAD+ <=> trans-2,3-Dehydroacyl-[acyl-carrier protein] + NADH + H+ (R01403, EC 1.3.1.9). Catalysed by enoyl-[acyl-carrier protein] reductase I: BN419_1177; enoyl-[acyl-carrier protein] reductase II: BN419_0956.
* trans-2,3-Dehydroacyl-[acyl-carrier protein] <=> Acyl-[acyl-carrier protein]. Acyl-[acyl-carrier protein] + NADP+ <=> trans-2,3-Dehydroacyl-[acyl-carrier protein] + NADPH + H+ (R01404, EC 1.3.1.10, 1.3.1.104). Catalysed by enoyl-[acyl-carrier protein] reductase I: BN419_1177; enoyl-[acyl-carrier protein] reductase III: BN419_2025.
* Hexadecanoyl-[acp] + Malonyl-[acyl-carrier protein] => 3-Oxostearoyl-[acp]. Hexadecanoyl-[acp] + Malonyl-[acyl-carrier protein] <=> 3-Oxostearoyl-[acp] + Acyl-carrier protein + CO2 (R07762, EC 2.3.1.179). Catalysed by 3-oxoacyl-[acyl-carrier-protein] synthase II: BN419_2655.
* 3-Oxostearoyl-[acp] <=> (3R)-3-Hydroxyoctadecanoyl-[acyl-carrier protein]. 3-Oxostearoyl-[acp] + NADPH + H+ <=> (3R)-3-Hydroxyoctadecanoyl-[acyl-carrier protein] + NADP+ (R07763, EC 1.1.1.100). Catalysed by 3-oxoacyl-[acyl-carrier protein] reductase: BN419_1635, BN419_2171.
* (3R)-3-Hydroxyoctadecanoyl-[acyl-carrier protein] <=> (2E)-Octadecenoyl-[acp]. (3R)-3-Hydroxyoctadecanoyl-[acyl-carrier protein] <=> (2E)-Octadecenoyl-[acp] + H2O (R07764, EC 2.3.1.-, 4.2.1.-). Catalysed by 3-hydroxyacyl-[acyl-carrier-protein] dehydratase: BN419_2997.
* (2E)-Octadecenoyl-[acp] <=> Octadecanoyl-[acyl-carrier protein]. (2E)-Octadecenoyl-[acp] + NADH + H+ <=> Octadecanoyl-[acyl-carrier protein] + NAD+ (R07765, EC 1.3.1.9). Catalysed by enoyl-[acyl-carrier protein] reductase I: BN419_1177; enoyl-[acyl-carrier protein] reductase II: BN419_0956.

## Other genes on the map
* BN419_2170: Acyl carrier protein [K02078]

## Modules complete in this genome
* Fatty acid biosynthesis, elongation (M00083)
